Biosynthesis of cofactors - Aureibacter tunicatorum (part 2 of 2)
KEGG pathway atk01240
Organism: Aureibacter tunicatorum (Prokaryotes > Bacteria > Bacteroidota > Aureibacter)
Genes are placed on KEGG's reference pathway by orthology. The organism may not use every step.

Riboflavin biosynthesis, plants and bacteria, GTP => riboflavin/FMN/FAD (module M00125, partly present):
9) FMN => FAD. ATP + FMN <=> Diphosphate + FAD (R00161, EC 2.7.7.2). Catalysed by riboflavin kinase / FMN adenylyltransferase: ribF.

Menaquinone biosynthesis, chorismate (+ polyprenyl-PP) => menaquinol (module M00116, partly present):
1) Chorismate <=> Isochorismate. Reaction R01717. No gene is listed for this step.
2) Isochorismate => 2-Succinyl-5-enolpyruvyl-6-hydroxy-3-cyclohexene-1-carboxylate. Isochorismate + 2-Oxoglutarate <=> 2-Succinyl-5-enolpyruvyl-6-hydroxy-3-cyclohexene-1-carboxylate + CO2 (R08165, EC 2.2.1.9). Catalysed by 2-succinyl-5-enolpyruvyl-6-hydroxy-3-cyclohexene-1-carboxylate synthase: menD (AUTU_21170).
3) 2-Succinyl-5-enolpyruvyl-6-hydroxy-3-cyclohexene-1-carboxylate => (1R,6R)-6-Hydroxy-2-succinylcyclohexa-2,4-diene-1-carboxylate. Reaction R08166. No gene is listed for this step.
4) (1R,6R)-6-Hydroxy-2-succinylcyclohexa-2,4-diene-1-carboxylate => 2-Succinylbenzoate. 2-Succinylbenzoate + H2O <=> (1R,6R)-6-Hydroxy-2-succinylcyclohexa-2,4-diene-1-carboxylate (R04031, EC 4.2.1.113). Catalysed by o-succinylbenzoate synthase: menC (AUTU_17450).
5) 2-Succinylbenzoate => 2-Succinylbenzoyl-CoA. ATP + 2-Succinylbenzoate + CoA <=> AMP + Diphosphate + 2-Succinylbenzoyl-CoA (R04030, EC 6.2.1.26). Catalysed by o-succinylbenzoate---CoA ligase: menE (AUTU_18490).
6) 2-Succinylbenzoyl-CoA => 1,4-Dihydroxy-2-naphthoyl-CoA. 2-Succinylbenzoyl-CoA <=> 1,4-Dihydroxy-2-naphthoyl-CoA + H2O (R07263, EC 4.1.3.36). Catalysed by naphthoate synthase: menB (AUTU_14100).
7) 1,4-Dihydroxy-2-naphthoyl-CoA => 1,4-Dihydroxy-2-naphthoate. 1,4-Dihydroxy-2-naphthoyl-CoA + H2O <=> 1,4-Dihydroxy-2-naphthoate + CoA (R07262, EC 3.1.2.28). Catalysed by 1,4-dihydroxy-2-naphthoyl-CoA hydrolase: AUTU_24840.
8) 1,4-Dihydroxy-2-naphthoate + all-trans-Polyprenyl diphosphate => Demethylmenaquinol. all-trans-Polyprenyl diphosphate + 1,4-Dihydroxy-2-naphthoate <=> Demethylmenaquinol + Diphosphate + CO2 (R10757, EC 2.5.1.74). Catalysed by 1,4-dihydroxy-2-naphthoate polyprenyltransferase: menA (AUTU_11670).
9) Demethylmenaquinol => Menaquinol. Demethylmenaquinol + S-Adenosyl-L-methionine <=> Menaquinol + S-Adenosyl-L-homocysteine (R09736, EC 2.1.1.163). Catalysed by demethylmenaquinone methyltransferase / 2-methoxy-6-polyprenyl-1,4-benzoquinol methylase: menG (AUTU_06940).

Thiamine biosynthesis, prokaryotes, AIR (+ DXP/tyrosine) => TMP/TPP (module M00127, partly present):
1) Sulfur-carrier protein => Adenylyl-[sulfur-carrier protein]. Reaction R07459. No gene is listed for this step.
2) Adenylyl-[sulfur-carrier protein] => Thiocarboxy-[sulfur-carrier protein]. Reaction R07461. No gene is listed for this step.
3) New starting compound: L-Tyrosine => Iminoglycine. L-Tyrosine + S-Adenosyl-L-methionine + Reduced acceptor <=> Iminoglycine + 4-Cresol + 5'-Deoxyadenosine + L-Methionine + Acceptor (R10246, EC 4.1.99.19). Catalysed by 2-iminoacetate synthase: thiH (AUTU_47780).
4) 1-Deoxy-D-xylulose 5-phosphate + Iminoglycine + Thiocarboxy-[sulfur-carrier protein] => 2-[(2R,5Z)-2-Carboxy-4-methylthiazol-5(2H)-ylidene]ethyl phosphate. 1-Deoxy-D-xylulose 5-phosphate + Iminoglycine + Thiocarboxy-[sulfur-carrier protein] <=> 2-[(2R,5Z)-2-Carboxy-4-methylthiazol-5(2H)-ylidene]ethyl phosphate + Sulfur-carrier protein + 2 H2O (R10247, EC 2.8.1.10). Catalysed by thiazole synthase: thiG (AUTU_47770).
5) 2-[(2R,5Z)-2-Carboxy-4-methylthiazol-5(2H)-ylidene]ethyl phosphate => 2-(2-Carboxy-4-methylthiazol-5-yl)ethyl phosphate. Reaction R09977. No gene is listed for this step.
6) New starting compound: Aminoimidazole ribotide => 4-Amino-2-methyl-5-(phosphooxymethyl)pyrimidine. Aminoimidazole ribotide + S-Adenosyl-L-methionine <=> 4-Amino-2-methyl-5-(phosphooxymethyl)pyrimidine + 5'-Deoxyadenosine + L-Methionine + Formate + CO (R03472, EC 4.1.99.17). Catalysed by phosphomethylpyrimidine synthase: thiC (AUTU_47750).
7) 4-Amino-2-methyl-5-(phosphooxymethyl)pyrimidine => 4-Amino-5-hydroxymethyl-2-methylpyrimidine diphosphate. ATP + 4-Amino-2-methyl-5-(phosphooxymethyl)pyrimidine <=> ADP + 4-Amino-5-hydroxymethyl-2-methylpyrimidine diphosphate (R04509, EC 2.7.4.7). Catalysed by hydroxymethylpyrimidine/phosphomethylpyrimidine kinase: AUTU_07640.
8) 4-Amino-5-hydroxymethyl-2-methylpyrimidine diphosphate + 2-(2-Carboxy-4-methylthiazol-5-yl)ethyl phosphate => Thiamin monophosphate. 4-Amino-5-hydroxymethyl-2-methylpyrimidine diphosphate + 2-(2-Carboxy-4-methylthiazol-5-yl)ethyl phosphate <=> Thiamin monophosphate + Diphosphate + CO2 (R10712, EC 2.5.1.3). Catalysed by thiamine-phosphate pyrophosphorylase: AUTU_47500, thiE (AUTU_47760).
9) Thiamin monophosphate => Thiamin diphosphate. ATP + Thiamin monophosphate <=> ADP + Thiamin diphosphate (R00617, EC 2.7.4.16). Catalysed by thiamine-monophosphate kinase: thiL (AUTU_24470).

De novo pyrimidine biosynthesis, glutamine (+ PRPP) => UMP (module M00051, partly present):
1) L-Glutamine => Carbamoyl phosphate. 2 ATP + L-Glutamine + HCO3- + H2O <=> 2 ADP + Orthophosphate + L-Glutamate + Carbamoyl phosphate (R00575, EC 6.3.5.5). Catalysed by carbamoyl-phosphate synthase large subunit: carB (AUTU_36430); carbamoyl-phosphate synthase small subunit: carA (AUTU_05060).
2) Carbamoyl phosphate => N-Carbamoyl-L-aspartate. Carbamoyl phosphate + L-Aspartate <=> Orthophosphate + N-Carbamoyl-L-aspartate (R01397, EC 2.1.3.2). Catalysed by aspartate carbamoyltransferase catalytic subunit: pyrB (AUTU_19820).
3) N-Carbamoyl-L-aspartate => (S)-Dihydroorotate. (S)-Dihydroorotate + H2O <=> N-Carbamoyl-L-aspartate (R01993, EC 3.5.2.3). Catalysed by dihydroorotase: pyrC2 (AUTU_10670), pyrC1 (AUTU_36280).
4) (S)-Dihydroorotate => Orotate. (S)-Dihydroorotate + Quinone <=> Orotate + Hydroquinone (R01868, EC 1.3.5.2). Catalysed by dihydroorotate dehydrogenase: pyrD (AUTU_34240).
5) Orotate + 5-Phospho-alpha-D-ribose 1-diphosphate => Orotidine 5'-phosphate. Orotidine 5'-phosphate + Diphosphate <=> Orotate + 5-Phospho-alpha-D-ribose 1-diphosphate (R01870, EC 2.4.2.10). Catalysed by orotate phosphoribosyltransferase: pyrE (AUTU_08010).
6) Orotidine 5'-phosphate => UMP. Orotidine 5'-phosphate <=> UMP + CO2 (R00965, EC 4.1.1.23). Catalysed by orotidine-5'-phosphate decarboxylase: pyrF (AUTU_08600).

Pimeloyl-ACP biosynthesis, BioC-BioH pathway, malonyl-ACP => pimeloyl-ACP (module M00572, partly present):
1) Malonyl-[acyl-carrier protein] => Malonyl-[acp] methyl ester. S-Adenosyl-L-methionine + Malonyl-[acyl-carrier protein] <=> S-Adenosyl-L-homocysteine + Malonyl-[acp] methyl ester (R09543, EC 2.1.1.197). Catalysed by malonyl-CoA O-methyltransferase: bioC (AUTU_15520).
2) Malonyl-[acp] methyl ester => 3-Ketoglutaryl-[acp] methyl ester. Malonyl-[acp] methyl ester + Malonyl-[acyl-carrier protein] <=> 3-Ketoglutaryl-[acp] methyl ester + CO2 + Acyl-carrier protein (R10115, EC 2.3.1.179). Catalysed by 3-oxoacyl-[acyl-carrier-protein] synthase II: fabF (AUTU_11350).
3) 3-Ketoglutaryl-[acp] methyl ester => 3-Hydroxyglutaryl-[acp] methyl ester. 3-Ketoglutaryl-[acp] methyl ester + NADPH + H+ <=> 3-Hydroxyglutaryl-[acp] methyl ester + NADP+ (R10116, EC 1.1.1.100). Catalysed by 3-oxoacyl-[acyl-carrier protein] reductase: AUTU_00960, AUTU_04200.
4) 3-Hydroxyglutaryl-[acp] methyl ester => Enoylglutaryl-[acp] methyl ester. Reaction R10117. No gene is listed for this step.
5) Enoylglutaryl-[acp] methyl ester => Glutaryl-[acp] methyl ester. Reaction R10118. No gene is listed for this step.
6) Glutaryl-[acp] methyl ester => 3-Ketopimeloyl-[acp] methyl ester. Glutaryl-[acp] methyl ester + Malonyl-[acyl-carrier protein] <=> 3-Ketopimeloyl-[acp] methyl ester + CO2 + Acyl-carrier protein (R10119, EC 2.3.1.179). Catalysed by 3-oxoacyl-[acyl-carrier-protein] synthase II: fabF.
7) 3-Ketopimeloyl-[acp] methyl ester => 3-Hydroxypimeloyl-[acp] methyl ester. 3-Ketopimeloyl-[acp] methyl ester + NADPH + H+ <=> 3-Hydroxypimeloyl-[acp] methyl ester + NADP+ (R10120, EC 1.1.1.100). Catalysed by 3-oxoacyl-[acyl-carrier protein] reductase: AUTU_00960, AUTU_04200.
8) 3-Hydroxypimeloyl-[acp] methyl ester => Enoylpimeloyl-[acp] methyl ester. Reaction R10121. No gene is listed for this step.
9) Enoylpimeloyl-[acp] methyl ester => Pimeloyl-[acyl-carrier protein] methyl ester. Reaction R10122. No gene is listed for this step.
10) Pimeloyl-[acyl-carrier protein] methyl ester => Pimeloyl-[acyl-carrier protein]. Pimeloyl-[acyl-carrier protein] methyl ester + H2O <=> Pimeloyl-[acyl-carrier protein] + Methanol (R09725, EC 3.1.1.85). Catalysed by pimeloyl-[acyl-carrier protein] methyl ester esterase: AUTU_15530.

Pantothenate biosynthesis, valine/L-aspartate => pantothenate (module M00119, partly present):
1) L-Valine <=> 3-Methyl-2-oxobutanoic acid. L-Valine + 2-Oxoglutarate <=> 3-Methyl-2-oxobutanoic acid + L-Glutamate (R01214, EC 2.6.1.42). Catalysed by branched-chain amino acid aminotransferase: AUTU_09300.
2) 3-Methyl-2-oxobutanoic acid => 2-Dehydropantoate. 5,10-Methylenetetrahydrofolate + 3-Methyl-2-oxobutanoic acid + H2O <=> Tetrahydrofolate + 2-Dehydropantoate (R01226, EC 2.1.2.11). Catalysed by 3-methyl-2-oxobutanoate hydroxymethyltransferase: panB_1 (AUTU_01950), panB_2 (AUTU_34860).
3) 2-Dehydropantoate => (R)-Pantoate. Reaction R02472. No gene is listed for this step.
4) New starting compound: L-Aspartate => beta-Alanine. L-Aspartate <=> beta-Alanine + CO2 (R00489, EC 4.1.1.11). Catalysed by aspartate 1-decarboxylase: panD (AUTU_38140).
5) (R)-Pantoate + beta-Alanine => Pantothenate. ATP + (R)-Pantoate + beta-Alanine <=> AMP + Diphosphate + Pantothenate (R02473, EC 6.3.2.1). Catalysed by pantoate--beta-alanine ligase: panC (AUTU_38130).

Molybdenum cofactor biosynthesis, GTP => molybdenum cofactor (module M00880, partly present):
1) GTP => (8S)-3',8-Cyclo-7,8-dihydroguanosine 5'-triphosphate. GTP + S-Adenosyl-L-methionine + Reduced acceptor <=> (8S)-3',8-Cyclo-7,8-dihydroguanosine 5'-triphosphate + 5'-Deoxyadenosine + L-Methionine + Acceptor (R09394, EC 4.1.99.22). Catalysed by GTP 3',8-cyclase: moaA (AUTU_03300).
2) (8S)-3',8-Cyclo-7,8-dihydroguanosine 5'-triphosphate => Precursor Z. Reaction R11372. No gene is listed for this step.
3) Precursor Z => Molybdopterin. Precursor Z + 2 Thiocarboxy-[sulfur-carrier protein] <=> Molybdopterin + 2 Sulfur-carrier protein (R09395, EC 2.8.1.12). Catalysed by molybdopterin synthase catalytic subunit: AUTU_03280.
4) Molybdopterin => Adenylated molybdopterin. ATP + Molybdopterin <=> Diphosphate + Adenylated molybdopterin (R09726, EC 2.7.7.75). Catalysed by molybdopterin adenylyltransferase: mogA (AUTU_30040).
5) Adenylated molybdopterin => Molybdoenzyme molybdenum cofactor. Adenylated molybdopterin + Molybdate <=> Molybdoenzyme molybdenum cofactor + AMP + H2O (R09735, EC 2.10.1.1). Catalysed by molybdopterin molybdotransferase: AUTU_03240.

Coenzyme M biosynthesis (module M00358, partly present):
1) Phosphoenolpyruvate => (2R)-O-Phospho-3-sulfolactate. (2R)-O-Phospho-3-sulfolactate <=> Sulfite + Phosphoenolpyruvate (R07476, EC 4.4.1.19). Catalysed by phosphosulfolactate synthase: AUTU_35270.
2) (2R)-O-Phospho-3-sulfolactate => (2R)-3-Sulfolactate. (2R)-O-Phospho-3-sulfolactate + H2O <=> (2R)-3-Sulfolactate + Orthophosphate (R05789, EC 3.1.3.71). Catalysed by 2-phosphosulfolactate phosphatase: comB (AUTU_26020).
3) (2R)-3-Sulfolactate => 3-Sulfopyruvate. (2R)-3-Sulfolactate + NAD+ <=> 3-Sulfopyruvate + NADH + H+ (R07136, EC 1.1.1.337). Catalysed by L-2-hydroxycarboxylate dehydrogenase (NAD+): AUTU_05100.
4) 3-Sulfopyruvate => Sulfoacetaldehyde. Reaction R05774. No gene is listed for this step.
5) Sulfoacetaldehyde => Coenzyme M. Reaction R09153. No gene is listed for this step.

Glutathione biosynthesis, glutamate => glutathione (module M00118, partly present):
1) L-Glutamate => gamma-L-Glutamyl-L-cysteine. ATP + L-Glutamate + L-Cysteine <=> ADP + Orthophosphate + gamma-L-Glutamyl-L-cysteine (R00894, EC 6.3.2.2). Catalysed by glutamate---cysteine ligase: gshAB (AUTU_22760).
2) gamma-L-Glutamyl-L-cysteine => Glutathione. ATP + gamma-L-Glutamyl-L-cysteine + Glycine <=> ADP + Orthophosphate + Glutathione (R00497, EC 6.3.2.3). Catalysed by glutamate---cysteine ligase / glutathione synthase: gshAB.

Further reactions:
Precorrin 2 => Precorrin 3A. S-Adenosyl-L-methionine + Precorrin 2 <=> S-Adenosyl-L-homocysteine + Precorrin 3A + H+ (R03948, EC 2.1.1.130). Catalysed by precorrin-2/cobalt-factor-2 C20-methyltransferase: cbiL.
Precorrin 6X => Precorrin 6Y. Precorrin 6Y + NADP+ <=> Precorrin 6X + NADPH + H+ (R05150, EC 1.3.1.54). Catalysed by precorrin-6A/cobalt-precorrin-6A reductase: AUTU_00660.
Precorrin 6Y => Precorrin 8X. 2 S-Adenosyl-L-methionine + Precorrin 6Y <=> 2 S-Adenosyl-L-homocysteine + Precorrin 8X + CO2 (R05149, EC 2.1.1.132). Catalysed by precorrin-6B C5,15-methyltransferase / cobalt-precorrin-6B C5,C15-methyltransferase: cbiET_1, cbiET_2.
Hydrogenobyrinate => Hydrogenobyrinate a,c diamide. Hydrogenobyrinate + 2 L-Glutamine + 2 ATP + 2 H2O <=> Hydrogenobyrinate a,c diamide + 2 Orthophosphate + 2 L-Glutamate + 2 ADP (R05224, EC 6.3.5.9). Catalysed by cobyrinic acid a,c-diamide synthase: cbiA-1.
Hydrogenobyrinate a,c diamide => Cob(II)yrinate a,c diamide. Hydrogenobyrinate a,c diamide + Cobalt ion + ATP + H2O <=> Cob(II)yrinate a,c diamide + Orthophosphate + ADP + H+ (R05227, EC 6.6.1.2). Catalysed by cobaltochelatase CobN: cobN (AUTU_00730), AUTU_46030.
2-Methoxy-6-all-trans-polyprenyl-1,4-benzoquinol => 5-Methoxy-2-methyl-3-(all-trans-polyprenyl)benzene-1,4-diol. S-Adenosyl-L-methionine + 2-Methoxy-6-all-trans-polyprenyl-1,4-benzoquinol <=> S-Adenosyl-L-homocysteine + 5-Methoxy-2-methyl-3-(all-trans-polyprenyl)benzene-1,4-diol (R09737, EC 2.1.1.201). Catalysed by demethylmenaquinone methyltransferase / 2-methoxy-6-polyprenyl-1,4-benzoquinol methylase: menG.
Coproporphyrin III => Fe-coproporphyrin III. Fe-coproporphyrin III + 2 H+ <=> Coproporphyrin III + Fe2+ (R11329, EC 4.99.1.9). Catalysed by protoporphyrin/coproporphyrin ferrochelatase: hemH.
D-Fructose 6-phosphate => D-Mannose 6-phosphate. D-Mannose 6-phosphate <=> D-Fructose 6-phosphate (R00772, EC 5.3.1.8). Catalysed by mannose-6-phosphate isomerase: manA (AUTU_29300).
UDP-glucose => UDP-glucuronate. UDP-glucose + H2O + 2 NAD+ <=> UDP-glucuronate + 2 NADH + 2 H+ (R00286, EC 1.1.1.22). Catalysed by UDPglucose 6-dehydrogenase: ugd (AUTU_43730).
D-Glucuronate => L-Gulonate. L-Gulonate + NADP+ <=> D-Glucuronate + NADPH + H+ (R01481, EC 1.1.1.2). Catalysed by alcohol dehydrogenase (NADP+): AUTU_09400.
3-Amino-2-oxopropyl phosphate => Pyridoxine phosphate. 3-Amino-2-oxopropyl phosphate + 1-Deoxy-D-xylulose 5-phosphate <=> Pyridoxine phosphate + Orthophosphate + 2 H2O (R05838, EC 2.6.99.2). Catalysed by pyridoxine 5-phosphate synthase: pdxJ (AUTU_05790).
Pyridoxine phosphate => Pyridoxal phosphate. Pyridoxine phosphate + Oxygen <=> Hydrogen peroxide + Pyridoxal phosphate (R00278, EC 1.4.3.5). Catalysed by pyridoxamine 5'-phosphate oxidase: pdxH (AUTU_17780).
Thiamin monophosphate => Thiamine. Thiamin monophosphate + H2O <=> Thiamine + Orthophosphate (R02135, EC 3.1.3.1). Catalysed by alkaline phosphatase: AUTU_00850.
8-Amino-7-(carboxyamino)nonanoate => Dethiobiotin. 8-Amino-7-(carboxyamino)nonanoate + ATP <=> Dethiobiotin + ADP + Orthophosphate (R12934, EC 6.3.3.3). Catalysed by dethiobiotin synthetase: bioD2.
Chorismate => 4-Amino-4-deoxychorismate. Chorismate + L-Glutamine <=> 4-Amino-4-deoxychorismate + L-Glutamate (R01716, EC 2.6.1.85). Catalysed by para-aminobenzoate synthetase component I: pabB (AUTU_21980).
4-Amino-4-deoxychorismate => 4-Aminobenzoate. 4-Amino-4-deoxychorismate <=> 4-Aminobenzoate + Pyruvate (R05553, EC 4.1.3.38). Catalysed by 4-amino-4-deoxychorismate lyase: AUTU_15940.
Phylloquinone => Phylloquinol. Phylloquinone + NADH + H+ <=> Phylloquinol + NAD+ (R03816, EC 1.6.5.2). Catalysed by NAD(P)H dehydrogenase (quinone): AUTU_31430, AUTU_43850.
Heme => Heme O. Heme + H2O + trans,trans-Farnesyl diphosphate <=> Heme O + Diphosphate (R07411, EC 2.5.1.141). Catalysed by heme o synthase: ctaB (AUTU_25710).
Heme O => Heme A. Heme O + H2O + 2 Acceptor <=> Heme A + 2 Reduced acceptor (R07412, EC 1.17.99.9). Catalysed by heme a synthase: ctaA (AUTU_32450).
GTP => 7,8-Dihydroneopterin 3'-triphosphate. GTP + H2O <=> 7,8-Dihydroneopterin 3'-triphosphate + Formate (R00424, EC 3.5.4.16). Catalysed by GTP cyclohydrolase IA: folE2, folE1.
7,8-Dihydroneopterin 3'-triphosphate => 6-Pyruvoyltetrahydropterin. 7,8-Dihydroneopterin 3'-triphosphate <=> 6-Pyruvoyltetrahydropterin + Triphosphate (R04286, EC 4.2.3.12). Catalysed by 6-pyruvoyltetrahydropterin/6-carboxytetrahydropterin synthase: AUTU_11440, ygcM (AUTU_11800).
4-Methyl-5-(2-phosphooxyethyl)thiazole + 4-Amino-5-hydroxymethyl-2-methylpyrimidine diphosphate => Thiamin monophosphate. 4-Amino-5-hydroxymethyl-2-methylpyrimidine diphosphate + 4-Methyl-5-(2-phosphooxyethyl)thiazole <=> Diphosphate + Thiamin monophosphate (R03223, EC 2.5.1.3). Catalysed by thiamine-phosphate pyrophosphorylase: AUTU_47500, thiE.
Menaquinone => Menaquinol. Menaquinone + H+ + NADH <=> Menaquinol + NAD+ (R02964, EC 1.6.5.2). Catalysed by NAD(P)H dehydrogenase (quinone): AUTU_31430, AUTU_43850.
NAD+ => NADP+. ATP + NAD+ <=> ADP + NADP+ (R00104, EC 2.7.1.23). Catalysed by NAD+ kinase: nadK (AUTU_05850).
Dihydrofolate <=> Folate. Dihydrofolate + NAD+ <=> Folate + NADH + H+ (R02235, EC 1.5.1.3). Catalysed by dihydrofolate reductase: folA, AUTU_47230.
Folate => Tetrahydrofolate. Tetrahydrofolate + 2 NAD+ <=> Folate + 2 NADH + 2 H+ (R00937, EC 1.5.1.3). Catalysed by dihydrofolate reductase: folA, AUTU_47230.
Tetrahydrofolate <=> THF-L-glutamate. ATP + Tetrahydrofolate + L-Glutamate <=> ADP + Orthophosphate + THF-L-glutamate (R00942, EC 6.3.2.17). Catalysed by dihydrofolate synthase / folylpolyglutamate synthase: folC.
Folate => Tetrahydrofolate. Tetrahydrofolate + 2 NADP+ <=> Folate + 2 NADPH + 2 H+ (R00940, EC 1.5.1.3). Catalysed by dihydrofolate reductase: folA, AUTU_47230.
Dihydrofolate <=> Folate. Dihydrofolate + NADP+ <=> Folate + NADPH + H+ (R02236, EC 1.5.1.3). Catalysed by dihydrofolate reductase: folA, AUTU_47230.
UDP-glucuronate <=> UDP-D-galacturonate (R01385, EC 5.1.3.6). Catalysed by UDP-glucuronate 4-epimerase: AUTU_43720.
4-Amino-5-hydroxymethyl-2-methylpyrimidine => 4-Amino-2-methyl-5-(phosphooxymethyl)pyrimidine. ATP + 4-Amino-5-hydroxymethyl-2-methylpyrimidine <=> ADP + 4-Amino-2-methyl-5-(phosphooxymethyl)pyrimidine (R03471, EC 2.7.1.49). Catalysed by hydroxymethylpyrimidine/phosphomethylpyrimidine kinase: AUTU_07640.
Enzyme N6-(dihydrolipoyl)lysine <=> Enzyme N6-(lipoyl)lysine. Enzyme N6-(dihydrolipoyl)lysine + NAD+ <=> Enzyme N6-(lipoyl)lysine + NADH + H+ (R07618, EC 1.8.1.4). Catalysed by dihydrolipoyl dehydrogenase: lpdA2 (AUTU_35720), lpdA1 (AUTU_38590).
L-Methionine => S-Adenosyl-L-methionine. Orthophosphate + Diphosphate + S-Adenosyl-L-methionine <=> ATP + L-Methionine + H2O (R00177, EC 2.5.1.6). Catalysed by S-adenosylmethionine synthetase: metK (AUTU_05760).
Cob(I)alamin => Cobamide coenzyme. ATP + Cob(I)alamin <=> Triphosphate + Cobamide coenzyme (R01492, EC 2.5.1.17). Catalysed by cob(I)alamin adenosyltransferase: AUTU_00710.
L-Cysteine => [Enzyme]-S-sulfanylcysteine. [Enzyme]-cysteine + L-Cysteine <=> [Enzyme]-S-sulfanylcysteine + L-Alanine (R07460, EC 2.8.1.7). Catalysed by cysteine desulfurase: AUTU_03150.
Reduced FMN => Dimethylbenzimidazole. Reduced FMN + Oxygen <=> Dimethylbenzimidazole + D-Erythrose 4-phosphate + H2O (R09083, EC 1.13.11.79). Catalysed by 5,6-dimethylbenzimidazole synthase: AUTU_33400.
7,8-Dihydrobiopterin => Tetrahydrobiopterin. Tetrahydrobiopterin + NADP+ <=> 7,8-Dihydrobiopterin + NADPH + H+ (R11765, EC 1.5.1.3). Catalysed by dihydrofolate reductase: folA, AUTU_47230.
THF-polyglutamate <=> THF-polyglutamate. ATP + THF-polyglutamate(n) + L-Glutamate <=> ADP + Orthophosphate + THF-polyglutamate(n+1) (R04241, EC 6.3.2.17). Catalysed by dihydrofolate synthase / folylpolyglutamate synthase: folC.

Modules complete in this genome:
Tetrahydrofolate biosynthesis, GTP => THF (M00126)
Adenine ribonucleotide biosynthesis, IMP => ADP,ATP (M00049)
Pyrimidine ribonucleotide biosynthesis, UMP => UDP/UTP,CDP/CTP (M00052)
C1-unit interconversion, prokaryotes (M00140)
NAD biosynthesis, aspartate => quinolinate => NAD (M00115)
Coenzyme A biosynthesis, pantothenate => CoA (M00120)
Cobalamin biosynthesis, cobyrinate a,c-diamide => cobalamin (M00122)
Biotin biosynthesis, pimeloyl-ACP/CoA => biotin (M00123)
Lipoic acid biosynthesis, plants and bacteria, octanoyl-ACP => dihydrolipoyl-E2/H (M00881)
